A KEGG organism pathway
Organism: Ceratina calcarata (carpenter bee) (Eukaryotes > Animals > Insects > Hymenoptera)
The steps and any description are KEGG's general ones. This genome's genes are matched to them by orthology.

## Reaction sequence 1
1) beta-D-Glucose 6-phosphate <=> D-Glucono-1,5-lactone 6-phosphate. beta-D-Glucose 6-phosphate + NADP+ <=> D-Glucono-1,5-lactone 6-phosphate + NADPH + H+ (R02736, EC 1.1.1.363, 1.1.1.49). Catalysed by glucose-6-phosphate 1-dehydrogenase: Zw (108632721). Alternatively: beta-D-Glucose 6-phosphate + NAD+ <=> D-Glucono-1,5-lactone 6-phosphate + NADH + H+ (R10907, EC 1.1.1.363). Catalysed by glucose-6-phosphate 1-dehydrogenase: Zw.
2) D-Glucono-1,5-lactone 6-phosphate <=> 6-Phospho-D-gluconate. D-Glucono-1,5-lactone 6-phosphate + H2O <=> 6-Phospho-D-gluconate (R02035, EC 3.1.1.31). Catalysed by 6-phosphogluconolactonase: Pgls (108632390).
3) 6-Phospho-D-gluconate <=> D-Ribulose 5-phosphate. 6-Phospho-D-gluconate + NADP+ <=> D-Ribulose 5-phosphate + CO2 + NADPH + H+ (R01528, EC 1.1.1.44). Catalysed by 6-phosphogluconate dehydrogenase: Pgd (108622158). Alternatively: 6-Phospho-D-gluconate + NAD+ <=> D-Ribulose 5-phosphate + CO2 + NADH + H+ (R10221, EC 1.1.1.343). Catalysed by 6-phosphogluconate dehydrogenase: Pgd.
4) D-Ribulose 5-phosphate <=> D-Xylulose 5-phosphate (R01529, EC 5.1.3.1). Catalysed by ribulose-phosphate 3-epimerase: Rpe (108627288).
5) From the product of step 3: D-Ribulose 5-phosphate <=> D-Ribose 5-phosphate. D-Ribose 5-phosphate <=> D-Ribulose 5-phosphate (R01056, EC 5.3.1.6). Catalysed by ribose 5-phosphate isomerase A: Rpi (108630569).
6) D-Ribose 5-phosphate + D-Xylulose 5-phosphate <=> Sedoheptulose 7-phosphate + D-Glyceraldehyde 3-phosphate. Sedoheptulose 7-phosphate + D-Glyceraldehyde 3-phosphate <=> D-Ribose 5-phosphate + D-Xylulose 5-phosphate (R01641, EC 2.2.1.1). Catalysed by transketolase: 108624465.
7) Sedoheptulose 7-phosphate + D-Glyceraldehyde 3-phosphate <=> D-Erythrose 4-phosphate + D-Fructose 6-phosphate (R08575, EC 2.2.1.2). Catalysed by transaldolase: Taldo (108622433).
8) D-Erythrose 4-phosphate + D-Xylulose 5-phosphate <=> D-Fructose 6-phosphate + D-Glyceraldehyde 3-phosphate. D-Fructose 6-phosphate + D-Glyceraldehyde 3-phosphate <=> D-Erythrose 4-phosphate + D-Xylulose 5-phosphate (R01067, EC 2.2.1.1). Catalysed by transketolase: 108624465.
9) D-Fructose 6-phosphate <=> alpha-D-Glucose 6-phosphate. alpha-D-Glucose 6-phosphate <=> D-Fructose 6-phosphate (R13199, EC 5.3.1.9). Catalysed by glucose-6-phosphate isomerase: 108623794.
10) alpha-D-Glucose 6-phosphate <=> beta-D-Glucose 6-phosphate (R02739, EC 5.1.3.15, 5.3.1.9). Catalysed by glucose-6-phosphate 1-epimerase: 108623141, 108623250; glucose-6-phosphate isomerase: 108623794.

## Reaction sequence 2 (genes listed for only part of it)
1) CO2 + D-Ribulose 1,5-bisphosphate <=> 3-Phospho-D-glycerate. Reaction R00024. No gene is listed for this step.
2) 3-Phospho-D-glycerate <=> 3-Phospho-D-glyceroyl phosphate. ATP + 3-Phospho-D-glycerate <=> ADP + 3-Phospho-D-glyceroyl phosphate (R01512, EC 2.7.2.3). Catalysed by phosphoglycerate kinase: Pgk (108627123).
3) 3-Phospho-D-glyceroyl phosphate <=> D-Glyceraldehyde 3-phosphate. D-Glyceraldehyde 3-phosphate + Orthophosphate + NAD+ <=> 3-Phospho-D-glyceroyl phosphate + NADH + H+ (R01061, EC 1.2.1.12). Catalysed by glyceraldehyde 3-phosphate dehydrogenase (phosphorylating): 108622892, 108622933.
4) D-Glyceraldehyde 3-phosphate <=> Glycerone phosphate (R01015, EC 5.3.1.1). Catalysed by triosephosphate isomerase (TIM): Tpi (108631334).
5) D-Glyceraldehyde 3-phosphate + Glycerone phosphate <=> D-Fructose 1,6-bisphosphate. D-Fructose 1,6-bisphosphate <=> Glycerone phosphate + D-Glyceraldehyde 3-phosphate (R01068, EC 4.1.2.13). Catalysed by fructose-bisphosphate aldolase, class I: 108628183, Ald1 (108631501), 108631502.
6) D-Fructose 1,6-bisphosphate <=> D-Fructose 6-phosphate. D-Fructose 1,6-bisphosphate + H2O <=> D-Fructose 6-phosphate + Orthophosphate (R00762, EC 3.1.3.11). Catalysed by fructose-1,6-bisphosphatase I: fbp (108628329).
7) D-Fructose 6-phosphate + D-Glyceraldehyde 3-phosphate <=> D-Erythrose 4-phosphate + D-Xylulose 5-phosphate. Reaction R01067 (108624465), as in step 8 of reaction sequence 1.
8) D-Erythrose 4-phosphate + Glycerone phosphate <=> Sedoheptulose 1,7-bisphosphate. Sedoheptulose 1,7-bisphosphate <=> Glycerone phosphate + D-Erythrose 4-phosphate (R01829, EC 4.1.2.13). Catalysed by fructose-bisphosphate aldolase, class I: 108628183, Ald1, 108631502.
9) From the product of step 7: D-Erythrose 4-phosphate + D-Fructose 6-phosphate <=> Sedoheptulose 7-phosphate + D-Glyceraldehyde 3-phosphate. Reaction R08575 (Taldo), as in step 7 of reaction sequence 1.
10) From the product of step 8: Sedoheptulose 1,7-bisphosphate <=> Sedoheptulose 7-phosphate. Reaction R01845. No gene is listed for this step.
11) Sedoheptulose 7-phosphate + D-Glyceraldehyde 3-phosphate <=> D-Ribose 5-phosphate + D-Xylulose 5-phosphate. Reaction R01641 (108624465), as in step 6 of reaction sequence 1.
12) D-Ribose 5-phosphate <=> D-Ribulose 5-phosphate. Reaction R01056 (Rpi), as in step 5 of reaction sequence 1.
13) From the product of step 11: D-Xylulose 5-phosphate <=> D-Ribulose 5-phosphate. Reaction R01529 (Rpe), as in step 4 of reaction sequence 1.
14) D-Ribulose 5-phosphate <=> D-Ribulose 1,5-bisphosphate. Reaction R01523. No gene is listed for this step.

## Further reactions
Acetyl-CoA <=> Malonyl-CoA. ATP + Acetyl-CoA + HCO3- <=> ADP + Orthophosphate + Malonyl-CoA (R00742, EC 6.4.1.2). Catalysed by acetyl-CoA carboxylase / biotin carboxylase 1: ACC (108629949).
3-Hydroxypropionyl-CoA <=> Propenoyl-CoA. 3-Hydroxypropionyl-CoA <=> Propenoyl-CoA + H2O (R03045, EC 4.2.1.17). Catalysed by enoyl-CoA hydratase: 108623312, Echs1 (108626002); enoyl-CoA hydratase / long-chain 3-hydroxyacyl-CoA dehydrogenase: Mtpalpha (108623987).
Succinate <=> Fumarate. Quinone + Succinate <=> Hydroquinone + Fumarate (R02164, EC 1.3.5.1). Catalysed by succinate dehydrogenase (ubiquinone) flavoprotein subunit: 108629119, SdhA (108629162); succinate dehydrogenase (ubiquinone) iron-sulfur subunit: SdhB (108625342), 108628556; succinate dehydrogenase (ubiquinone) cytochrome b560 subunit: 108627827; succinate dehydrogenase (ubiquinone) membrane anchor subunit: SdhD (108632956).
Fumarate <=> (S)-Malate. (S)-Malate <=> Fumarate + H2O (R01082, EC 4.2.1.2). Catalysed by fumarate hydratase, class II: 108627215.
Crotonoyl-CoA <=> (S)-3-Hydroxybutanoyl-CoA. (S)-3-Hydroxybutanoyl-CoA <=> Crotonoyl-CoA + H2O (R03026, EC 4.2.1.17). Catalysed by enoyl-CoA hydratase: 108623312, Echs1; enoyl-CoA hydratase / long-chain 3-hydroxyacyl-CoA dehydrogenase: Mtpalpha.
Acetoacetyl-CoA <=> Acetyl-CoA. 2 Acetyl-CoA <=> CoA + Acetoacetyl-CoA (R00238, EC 2.3.1.9). Catalysed by acetyl-CoA C-acetyltransferase: Acat1 (108622620), Acat2 (108627550).
Pyruvate <=> Oxaloacetate. ATP + Pyruvate + HCO3- <=> ADP + Orthophosphate + Oxaloacetate (R00344, EC 6.4.1.1). Catalysed by pyruvate carboxylase: PCB (108623652), 108633100.
Oxaloacetate <=> (S)-Malate. (S)-Malate + NAD+ <=> Oxaloacetate + NADH + H+ (R00342, EC 1.1.1.37). Catalysed by malate dehydrogenase: 108631581; malate dehydrogenase: Mdh2 (108628244), 108628543, 108628544, 108631640.
2-Oxoglutarate <=> Isocitrate. Isocitrate + NADP+ <=> 2-Oxoglutarate + CO2 + NADPH + H+ (R00267, EC 1.1.1.42). Catalysed by isocitrate dehydrogenase: Idh (108631232).
Isocitrate <=> cis-Aconitate. Isocitrate <=> cis-Aconitate + H2O (R01900, EC 4.2.1.3). Catalysed by aconitate hydratase: 108623944, 108626226.
cis-Aconitate <=> Citrate. Citrate <=> cis-Aconitate + H2O (R01325, EC 4.2.1.3). Catalysed by aconitate hydratase: 108623944, 108626226.
Citrate <=> Acetyl-CoA. ATP + Citrate + CoA <=> ADP + Orthophosphate + Acetyl-CoA + Oxaloacetate (R00352, EC 2.3.3.8). Catalysed by ATP citrate (pro-S)-lyase: ATPCL (108627768).
Oxaloacetate + Acetyl-CoA <=> Citrate. Citrate + CoA <=> Acetyl-CoA + H2O + Oxaloacetate (R00351, EC 2.3.3.1). Catalysed by citrate synthase: kdn (108622171), 108631428.
Isocitrate <=> Oxalosuccinate. Isocitrate + NADP+ <=> Oxalosuccinate + NADPH + H+ (R01899, EC 1.1.1.42). Catalysed by isocitrate dehydrogenase: Idh.
Oxalosuccinate <=> 2-Oxoglutarate. Oxalosuccinate <=> 2-Oxoglutarate + CO2 (R00268, EC 1.1.1.42). Catalysed by isocitrate dehydrogenase: Idh.
2-Oxoglutarate <=> L-Glutamate. L-Glutamate + NADP+ + H2O <=> 2-Oxoglutarate + Ammonia + NADPH + H+ (R00248, EC 1.4.1.3). Catalysed by glutamate dehydrogenase (NAD(P)+): Gdh (108627716).
Glutaryl-CoA <=> Crotonoyl-CoA. Glutaryl-CoA + Electron-transferring flavoprotein <=> Crotonoyl-CoA + Reduced electron-transferring flavoprotein + CO2 (R02488, EC 1.3.8.6). Catalysed by glutaryl-CoA dehydrogenase: 108624099.
L-2-Aminoadipate <=> 2-Oxoadipate. L-2-Aminoadipate + 2-Oxoglutarate <=> 2-Oxoadipate + L-Glutamate (R01939, EC 2.6.1.39). Catalysed by kynurenine/2-aminoadipate aminotransferase: 108627021, 108630298.
Glycine <=> L-Serine. 5,10-Methylenetetrahydrofolate + Glycine + H2O <=> Tetrahydrofolate + L-Serine (R00945, EC 2.1.2.1). Catalysed by glycine hydroxymethyltransferase: Shmt (108625541).
L-Serine <=> Hydroxypyruvate. L-Serine + Glyoxylate <=> Hydroxypyruvate + Glycine (R00588, EC 2.6.1.45). Catalysed by alanine-glyoxylate transaminase / serine-glyoxylate transaminase / serine-pyruvate transaminase: Agxt (108629455).
Hydroxypyruvate <=> D-Glycerate. D-Glycerate + NAD+ <=> Hydroxypyruvate + NADH + H+ (R01388, EC 1.1.1.81). Catalysed by glyoxylate/hydroxypyruvate reductase: 108625021, 108631275.
D-Glycerate <=> 2-Phospho-D-glycerate. D-Glycerate + ATP <=> 2-Phospho-D-glycerate + ADP (R08572, EC 2.7.1.165). Catalysed by glycerate 2-kinase: 108623899, 108629425.
2-Phospho-D-glycerate <=> Phosphoenolpyruvate. 2-Phospho-D-glycerate <=> Phosphoenolpyruvate + H2O (R00658, EC 4.2.1.11). Catalysed by enolase 1/2/3: 108622033, Eno (108624177).
5-Carboxy-2-pentenoyl-CoA <=> (3S)-3-Hydroxyadipyl-CoA. 5-Carboxy-2-pentenoyl-CoA + H2O <=> (3S)-3-Hydroxyadipyl-CoA (R06942, EC 4.2.1.17). Catalysed by enoyl-CoA hydratase: 108623312, Echs1; enoyl-CoA hydratase / long-chain 3-hydroxyacyl-CoA dehydrogenase: Mtpalpha.
Oxaloacetate <=> L-Aspartate. L-Aspartate + 2-Oxoglutarate <=> Oxaloacetate + L-Glutamate (R00355, EC 2.6.1.1). Catalysed by aspartate aminotransferase, cytoplasmic: Got1 (108630606); aspartate aminotransferase, mitochondrial: Got2 (108625834).
Pyruvate <=> L-Alanine. L-Alanine + 2-Oxoglutarate <=> Pyruvate + L-Glutamate (R00258, EC 2.6.1.2). Catalysed by alanine transaminase: 108623256.
Acetate <=> Acetyl-CoA. ATP + Acetate + CoA <=> AMP + Diphosphate + Acetyl-CoA (R00235, EC 6.2.1.1). Catalysed by acetyl-CoA synthetase: AcCoAS (108622020).
Formate + Tetrahydrofolate <=> 10-Formyltetrahydrofolate. Tetrahydrofolate + Formate + ATP <=> ADP + Orthophosphate + 10-Formyltetrahydrofolate (R00943, EC 6.3.4.3). Catalysed by methylenetetrahydrofolate dehydrogenase (NADP+) / methenyltetrahydrofolate cyclohydrolase / formyltetrahydrofolate synthetase: pug (108624805).
10-Formyltetrahydrofolate <=> 5,10-Methenyltetrahydrofolate. 5,10-Methenyltetrahydrofolate + H2O <=> 10-Formyltetrahydrofolate + H+ (R01655, EC 3.5.4.9). Catalysed by methylenetetrahydrofolate dehydrogenase (NADP+) / methenyltetrahydrofolate cyclohydrolase / formyltetrahydrofolate synthetase: pug.
5,10-Methenyltetrahydrofolate <=> 5,10-Methylenetetrahydrofolate. 5,10-Methylenetetrahydrofolate + NADP+ <=> 5,10-Methenyltetrahydrofolate + NADPH (R01220, EC 1.5.1.5). Catalysed by methylenetetrahydrofolate dehydrogenase (NADP+) / methenyltetrahydrofolate cyclohydrolase / formyltetrahydrofolate synthetase: pug.
(2R)-3-Sulfolactate <=> 3-Sulfopyruvate. (2R)-3-Sulfolactate + NAD+ <=> 3-Sulfopyruvate + NADH + H+ (R07136, EC 1.1.1.37). Catalysed by malate dehydrogenase: 108631581; malate dehydrogenase: Mdh2, 108628543, 108628544, 108631640.
3-Oxopropanoate <=> Acetyl-CoA. 3-Oxopropanoate + CoA + NAD+ <=> Acetyl-CoA + CO2 + NADH + H+ (R00705, EC 1.2.1.18, 1.2.1.27). Catalysed by malonate-semialdehyde dehydrogenase (acetylating) / methylmalonate-semialdehyde dehydrogenase: 113464216.
3-Oxopropanoate <=> Acetyl-CoA. 3-Oxopropanoate + CoA + NADP+ <=> Acetyl-CoA + CO2 + NADPH + H+ (R00706, EC 1.2.1.18). Catalysed by malonate-semialdehyde dehydrogenase (acetylating) / methylmalonate-semialdehyde dehydrogenase: 113464216.
Glycerone <=> Glycerone phosphate. ATP + Glycerone <=> ADP + Glycerone phosphate (R01011, EC 2.7.1.29). Catalysed by triose/dihydroxyacetone kinase / FAD-AMP lyase (cyclizing): 108626944.
D-Fructose 6-phosphate <=> D-Fructose 1,6-bisphosphate. ATP + D-Fructose 6-phosphate <=> ADP + D-Fructose 1,6-bisphosphate (R00756, EC 2.7.1.11). Catalysed by 6-phosphofructokinase 1: Pfk (108632079).
(S)-Malate <=> Pyruvate + CO2. (S)-Malate + NADP+ <=> Pyruvate + CO2 + NADPH + H+ (R00216, EC 1.1.1.40). Catalysed by malate dehydrogenase (oxaloacetate-decarboxylating)(NADP+): 108623834, Men (108626884).
Sulfate <=> Adenylyl sulfate. ATP + Sulfate <=> Diphosphate + Adenylyl sulfate (R00529, EC 2.7.7.4). Catalysed by 3'-phosphoadenosine 5'-phosphosulfate synthase: Papss (108628346).
Adenylyl sulfate <=> 3'-Phosphoadenylyl sulfate. ATP + Adenylyl sulfate <=> ADP + 3'-Phosphoadenylyl sulfate (R00509, EC 2.7.1.25). Catalysed by 3'-phosphoadenosine 5'-phosphosulfate synthase: Papss.
Acetaldehyde <=> Acetate. Acetaldehyde + NAD+ + H2O <=> Acetate + NADH + H+ (R00710, EC 1.2.1.3). Catalysed by aldehyde dehydrogenase (NAD+): 108627138, Aldh (108629258); aldehyde dehydrogenase family 7 member A1: Aldh7A1 (108627760).
Glycolate <=> Glyoxylate. Glycolate + NADP+ <=> Glyoxylate + NADPH + H+ (R00465, EC 1.1.1.79). Catalysed by glyoxylate/hydroxypyruvate reductase: 108625021, 108631275.
Glycolate <=> Glyoxylate. Glycolate + Oxygen <=> Glyoxylate + Hydrogen peroxide (R00475, EC 1.1.3.15). Catalysed by (S)-2-hydroxy-acid oxidase: Hao (108632019).
3-Hydroxypropanoate <=> 3-Oxopropanoate. 3-Hydroxypropanoate + NAD+ <=> 3-Oxopropanoate + NADH + H+ (R01608, EC 1.1.1.59). Catalysed by 3-hydroxyisobutyrate/3-hydroxypropionate dehydrogenase: 108631411.
Succinate <=> Succinyl-CoA. ITP + Succinate + CoA <=> IDP + Orthophosphate + Succinyl-CoA (R00727, EC 6.2.1.4). Catalysed by succinyl-CoA synthetase alpha subunit: Scsalpha1 (108624205); succinyl-CoA synthetase beta subunit: 108627187, 108630733, ScsbetaA (108630734).
Fumarate + Acetoacetate <=> 4-Fumarylacetoacetate. Acetoacetate + Fumarate <=> 4-Fumarylacetoacetate + H2O (R01364, EC 3.7.1.2). Catalysed by fumarylacetoacetase: Faa (108630022).
Pyruvate <=> Phosphoenolpyruvate. ATP + Pyruvate <=> ADP + Phosphoenolpyruvate (R00200, EC 2.7.1.40). Catalysed by pyruvate kinase: 108633052, 108633053.
Pyruvate <=> Acetyl-CoA. Pyruvate + CoA + NAD+ <=> Acetyl-CoA + CO2 + NADH + H+ (R00209, EC 1.2.1.104). Catalysed by pyruvate dehydrogenase E1 component subunit alpha: 108628016, 108628950; pyruvate dehydrogenase E1 component subunit beta: Pdhb (108624474); dihydrolipoyl dehydrogenase: 108630908; pyruvate dehydrogenase E2 component (dihydrolipoyllysine-residue acetyltransferase): muc (108625544), 108631663.
Succinate semialdehyde <=> Succinate. Succinate semialdehyde + NAD+ + H2O <=> Succinate + NADH + H+ (R00713, EC 1.2.1.24). Catalysed by succinate-semialdehyde dehydrogenase: Ssadh (108622869).
Oxaloacetate <=> Phosphoenolpyruvate. GTP + Oxaloacetate <=> GDP + Phosphoenolpyruvate + CO2 (R00431, EC 4.1.1.32). Catalysed by phosphoenolpyruvate carboxykinase (GTP): 108625277.
Oxaloacetate <=> Phosphoenolpyruvate. ITP + Oxaloacetate <=> IDP + Phosphoenolpyruvate + CO2 (R00726, EC 4.1.1.32). Catalysed by phosphoenolpyruvate carboxykinase (GTP): 108625277.
L-Glutamate <=> L-Glutamine. 2 L-Glutamate + NAD+ <=> L-Glutamine + 2-Oxoglutarate + NADH + H+ (R00093, EC 1.4.1.14). Catalysed by glutamate synthase (NADH): 108629149.
L-Glutamate <=> 2-Oxoglutarate. L-Glutamate + NAD+ + H2O <=> 2-Oxoglutarate + Ammonia + NADH + H+ (R00243, EC 1.4.1.3). Catalysed by glutamate dehydrogenase (NAD(P)+): Gdh.
2-Oxoglutarate <=> Succinyl-CoA. 2-Oxoglutarate + CoA + NAD+ <=> Succinyl-CoA + CO2 + NADH + H+ (R08549, EC 1.2.1.105). Catalysed by 2-oxoglutarate dehydrogenase E1 component: Nc73EF (108626175), 108626519; dihydrolipoyl dehydrogenase: 108630908; 2-oxoglutarate dehydrogenase E2 component (dihydrolipoamide succinyltransferase): 108631924.
L-Glutamate <=> 4-Aminobutanoate. L-Glutamate <=> 4-Aminobutanoate + CO2 (R00261, EC 4.1.1.15). Catalysed by glutamate decarboxylase: Gad1 (108630030).
4-Aminobutanoate <=> Succinate semialdehyde. 4-Aminobutanoate + 2-Oxoglutarate <=> Succinate semialdehyde + L-Glutamate (R01648, EC 2.6.1.19). Catalysed by 4-aminobutyrate aminotransferase / (S)-3-amino-2-methylpropionate transaminase: 108625362, Gabat (108632880).
L-Glutamate <=> L-Glutamyl-tRNA(Glu). tRNA(Glu) + L-Glutamate + ATP <=> L-Glutamyl-tRNA(Glu) + Diphosphate + AMP (R05578, EC 6.1.1.17). Catalysed by glutamyl-tRNA synthetase: GluRS-m (108626082); bifunctional glutamyl/prolyl-tRNA synthetase: GluProRS (108623385).
5-Aminolevulinate <=> Porphobilinogen. 2 5-Aminolevulinate <=> Porphobilinogen + 2 H2O (R00036, EC 4.2.1.24). Catalysed by porphobilinogen synthase: Pbgs (108625340).
Porphobilinogen <=> Hydroxymethylbilane. 4 Porphobilinogen + H2O <=> Hydroxymethylbilane + 4 Ammonia (R00084, EC 2.5.1.61). Catalysed by hydroxymethylbilane synthase: l(3)02640 (108624511).
Hydroxymethylbilane <=> Uroporphyrinogen III. Hydroxymethylbilane <=> Uroporphyrinogen III + H2O (R03165, EC 4.2.1.75). Catalysed by uroporphyrinogen-III synthase: Uros1 (108628143).
Isocitrate <=> 2-Oxoglutarate. Isocitrate + NAD+ <=> 2-Oxoglutarate + CO2 + NADH + H+ (R00709, EC 1.1.1.41). Catalysed by isocitrate dehydrogenase (NAD+): Idh3b (108622160), 108627400, Idh3g (108629929), Idh3a (108632565).
3-Phospho-D-glycerate <=> 3-Phosphonooxypyruvate. 3-Phospho-D-glycerate + NAD+ <=> 3-Phosphonooxypyruvate + NADH + H+ (R01513, EC 1.1.1.95). Catalysed by D-3-phosphoglycerate dehydrogenase / 2-oxoglutarate reductase: 108630182.
D-Ribose 5-phosphate <=> 5-Phospho-alpha-D-ribose 1-diphosphate. ATP + D-Ribose 5-phosphate <=> AMP + 5-Phospho-alpha-D-ribose 1-diphosphate (R01049, EC 2.7.6.1). Catalysed by ribose-phosphate pyrophosphokinase: Prps (108625170).
L-2-Aminoadipate 6-semialdehyde <=> L-2-Aminoadipate. L-2-Aminoadipate 6-semialdehyde + NAD+ + H2O <=> L-2-Aminoadipate + NADH + H+ (R03102, EC 1.2.1.31). Catalysed by aldehyde dehydrogenase family 7 member A1: Aldh7A1.
L-2-Aminoadipate 6-semialdehyde <=> L-2-Aminoadipate. L-2-Aminoadipate 6-semialdehyde + NADP+ + H2O <=> L-2-Aminoadipate + NADPH + H+ (R03103, EC 1.2.1.31). Catalysed by aldehyde dehydrogenase family 7 member A1: Aldh7A1.
L-Serine <=> 5,10-Methylenetetrahydromethanopterin. L-Serine + 5,6,7,8-Tetrahydromethanopterin <=> 5,10-Methylenetetrahydromethanopterin + Glycine + H2O (R09099, EC 2.1.2.1). Catalysed by glycine hydroxymethyltransferase: Shmt.
2-Phospho-D-glycerate <=> 3-Phospho-D-glycerate (R01518, EC 5.4.2.11). Catalysed by 2,3-bisphosphoglycerate-dependent phosphoglycerate mutase: Pglym78 (108623897).
alpha-D-Glucose 6-phosphate <=> beta-D-Fructose 6-phosphate (R02740, EC 5.3.1.9). Catalysed by glucose-6-phosphate isomerase: 108623794.
Homogentisate <=> 4-Maleylacetoacetate. Homogentisate + Oxygen <=> 4-Maleylacetoacetate (R02519, EC 1.13.11.5). Catalysed by homogentisate 1,2-dioxygenase: hgo (108629206).
4-Maleylacetoacetate <=> 4-Fumarylacetoacetate (R03181, EC 5.2.1.2). Catalysed by maleylacetoacetate isomerase: 108626757.
S-(Hydroxymethyl)glutathione <=> S-Formylglutathione. S-(Hydroxymethyl)glutathione + NAD+ <=> S-Formylglutathione + NADH + H+ (R06983, EC 1.1.1.284). Catalysed by S-(hydroxymethyl)glutathione dehydrogenase / alcohol dehydrogenase: Fdh (108623640).
Xanthine <=> Urate. Xanthine + NAD+ + H2O <=> Urate + NADH + H+ (R02103, EC 1.17.1.4). Catalysed by xanthine dehydrogenase/oxidase: 108630201, 108630202.
Ammonia <=> L-Glutamine. ATP + L-Glutamate + Ammonia <=> ADP + Orthophosphate + L-Glutamine (R00253, EC 6.3.1.2). Catalysed by glutamine synthetase: Gs2 (108631442).
3'-Phosphoadenylyl sulfate <=> Adenylyl sulfate. 3'-Phosphoadenylyl sulfate + H2O <=> Adenylyl sulfate + Orthophosphate (R00508, EC 3.1.3.7). Catalysed by 3'(2'), 5'-bisphosphate nucleotidase: 108631009; Golgi-resident PAP phosphatase: 108629481.
Sulfite <=> Sulfate. Sulfite + Oxygen + H2O <=> Sulfate + Hydrogen peroxide (R00533, EC 1.8.3.1). Catalysed by sulfite oxidase: shop (108630788).
Hydrogen sulfide <=> S-Sulfanylglutathione. Hydrogen sulfide + Glutathione + Quinone <=> S-Sulfanylglutathione + Hydroquinone (R11929, EC 1.8.5.8). Catalysed by eukaryotic sulfide quinone oxidoreductase: Sqor (108627651).
S-Sulfanylglutathione <=> Sulfite. S-Sulfanylglutathione + Oxygen + H2O <=> Glutathione + Sulfite (R08678, EC 1.13.11.18). Catalysed by sulfur dioxygenase: 108622883.
Methanethiol <=> Hydrogen sulfide. Methanethiol + Oxygen + H2O <=> Hydrogen sulfide + Formaldehyde + Hydrogen peroxide (R01851, EC 1.8.3.4). Catalysed by methanethiol oxidase: 108629736.
D-Glucose 1-phosphate <=> UDP-glucose. UTP + D-Glucose 1-phosphate <=> Diphosphate + UDP-glucose (R00289, EC 2.7.7.9). Catalysed by UTP--glucose-1-phosphate uridylyltransferase: UGP (108630212).
UDP-glucose <=> UDP-glucuronate. UDP-glucose + H2O + 2 NAD+ <=> UDP-glucuronate + 2 NADH + 2 H+ (R00286, EC 1.1.1.22). Catalysed by UDPglucose 6-dehydrogenase: sgl (108632597).
O-Phospho-L-serine <=> L-Serine. O-Phospho-L-serine + H2O <=> L-Serine + Orthophosphate (R00582, EC 3.1.3.3). Catalysed by phosphoserine phosphatase: aay (108628078).
Ethanol <=> Acetaldehyde. Ethanol + NADP+ <=> Acetaldehyde + NADPH + H+ (R00746, EC 1.1.1.2). Catalysed by alcohol dehydrogenase (NADP+): 108628373, 108631884.
Ethanol <=> Acetaldehyde. Ethanol + NAD+ <=> Acetaldehyde + NADH + H+ (R00754, EC 1.1.1.1). Catalysed by S-(hydroxymethyl)glutathione dehydrogenase / alcohol dehydrogenase: Fdh.
D-Fructose <=> D-Fructose 1-phosphate. ATP + D-Fructose <=> ADP + D-Fructose 1-phosphate (R00866, EC 2.7.1.3). Catalysed by ketohexokinase: 108622813.
D-Fructose 1-phosphate <=> Glycerone phosphate. D-Fructose 1-phosphate <=> Glycerone phosphate + D-Glyceraldehyde (R02568, EC 4.1.2.13). Catalysed by fructose-bisphosphate aldolase, class I: 108628183, Ald1, 108631502.
alpha-D-Glucose <=> beta-D-Glucose (R01602, EC 5.1.3.3). Catalysed by aldose 1-epimerase: 108622715, 108625856, 108627113.
D-Glucono-1,5-lactone <=> D-Gluconic acid. D-Glucono-1,5-lactone + H2O <=> D-Gluconic acid (R01519, EC 3.1.1.17). Catalysed by gluconolactonase: 108622587, 108632714.
beta-D-Glucose <=> beta-D-Glucose 6-phosphate. ATP + beta-D-Glucose <=> ADP + beta-D-Glucose 6-phosphate (R01600, EC 2.7.1.1). Catalysed by hexokinase: Hex-A (108623823), 108625923.
beta-D-Glucose <=> beta-D-Glucose 6-phosphate. beta-D-Glucose + ADP <=> beta-D-Glucose 6-phosphate + AMP (R09086, EC 2.7.1.147). Catalysed by ADP-dependent glucokinase: 108623529.
alpha-D-Glucose <=> alpha-D-Glucose 6-phosphate. ATP + alpha-D-Glucose <=> ADP + alpha-D-Glucose 6-phosphate (R01786, EC 2.7.1.1). Catalysed by hexokinase: Hex-A, 108625923.
alpha-D-Glucose <=> alpha-D-Glucose 6-phosphate. alpha-D-Glucose + ADP <=> alpha-D-Glucose 6-phosphate + AMP (R09085, EC 2.7.1.147). Catalysed by ADP-dependent glucokinase: 108623529.
D-Glucose 1-phosphate <=> alpha-D-Glucose 6-phosphate (R00959, EC 5.4.2.2). Catalysed by phosphoglucomutase: Pgm1 (108630605); phosphoglucomutase / phosphopentomutase: Pgm2a (108624774).
Butanoyl-CoA <=> Crotonoyl-CoA. Butanoyl-CoA + FAD <=> FADH2 + Crotonoyl-CoA (R01175, EC 1.3.8.1). Catalysed by butyryl-CoA dehydrogenase: Arc42 (108624442).
myo-Inositol <=> 2,4,6/3,5-Pentahydroxycyclohexanone. myo-Inositol + NAD+ <=> 2,4,6/3,5-Pentahydroxycyclohexanone + NADH + H+ (R01183, EC 1.1.1.18). Catalysed by myo-inositol 2-dehydrogenase / D-chiro-inositol 1-dehydrogenase: 108623353.
Benzoyl phosphate <=> Benzoate. Benzoyl phosphate + H2O <=> Benzoate + Orthophosphate (R01421, EC 3.6.1.7). Catalysed by acylphosphatase: 108624745, 108632100.
Pyridoxamine <=> Pyridoxal. Pyridoxamine + H2O + Oxygen <=> Pyridoxal + Ammonia + Hydrogen peroxide (R01710, EC 1.4.3.5). Catalysed by pyridoxamine 5'-phosphate oxidase: 108628602, 108628639, 108632050.
Pyridoxine <=> Pyridoxal. Pyridoxine + Oxygen <=> Pyridoxal + Hydrogen peroxide (R01711, EC 1.4.3.5). Catalysed by pyridoxamine 5'-phosphate oxidase: 108628602, 108628639, 108632050.
L-Threonine <=> Glycine. L-Threonine <=> Glycine + Acetaldehyde (R00751, EC 4.1.2.48). Catalysed by threonine aldolase: 108632146.
(S)-Lactate <=> Pyruvate. (S)-Lactate + NAD+ <=> Pyruvate + NADH + H+ (R00703, EC 1.1.1.27). Catalysed by L-lactate dehydrogenase: 108625675, 108625676, 108625697, 108625711, 108628658.
epsilon-Caprolactone <=> 6-Hydroxyhexanoic acid. epsilon-Caprolactone + H2O <=> 6-Hydroxyhexanoic acid (R03751, EC 3.1.1.17). Catalysed by gluconolactonase: 108622587, 108632714.
6-Hydroxyhexanoic acid <=> Adipate semialdehyde. 6-Hydroxyhexanoic acid + NADP+ <=> Adipate semialdehyde + NADPH + H+ (R05231, EC 1.1.1.2). Catalysed by alcohol dehydrogenase (NADP+): 108628373, 108631884.
3-Hydroxy-3-(4-methylpent-3-en-1-yl)glutaryl-CoA <=> 7-Methyl-3-oxo-6-octenoyl-CoA. 3-Hydroxy-3-(4-methylpent-3-en-1-yl)glutaryl-CoA <=> 7-Methyl-3-oxo-6-octenoyl-CoA + Acetate (R08090, EC 4.1.3.4). Catalysed by hydroxymethylglutaryl-CoA lyase: Hmgcl (108630848).
O-Phospho-L-serine <=> 3-Phosphonooxypyruvate. O-Phospho-L-serine + 2-Oxoglutarate <=> 3-Phosphonooxypyruvate + L-Glutamate (R04173, EC 2.6.1.52). Catalysed by phosphoserine aminotransferase: 108624135.
Chloroacetaldehyde <=> Chloroacetic acid. Chloroacetaldehyde + NAD+ + H2O <=> Chloroacetic acid + NADH + H+ (R05286, EC 1.2.1.3). Catalysed by aldehyde dehydrogenase (NAD+): 108627138, Aldh.
trans-3-Chloro-2-propene-1-ol <=> trans-3-Chloroallyl aldehyde. trans-3-Chloro-2-propene-1-ol + NAD+ <=> trans-3-Chloroallyl aldehyde + NADH + H+ (R05233, EC 1.1.1.1). Catalysed by S-(hydroxymethyl)glutathione dehydrogenase / alcohol dehydrogenase: Fdh.
trans-3-Chloroallyl aldehyde <=> trans-3-Chloroacrylic acid. trans-3-Chloroallyl aldehyde + H2O <=> trans-3-Chloroacrylic acid + 2 H+ (R05237, EC 1.2.1.3). Catalysed by aldehyde dehydrogenase (NAD+): 108627138, Aldh.
cis-3-Chloro-2-propene-1-ol <=> cis-3-Chloroallyl aldehyde. cis-3-Chloro-2-propene-1-ol + NAD+ <=> cis-3-Chloroallyl aldehyde + NADH + H+ (R05234, EC 1.1.1.1). Catalysed by S-(hydroxymethyl)glutathione dehydrogenase / alcohol dehydrogenase: Fdh.
cis-3-Chloroallyl aldehyde <=> cis-3-Chloroacrylic acid. cis-3-Chloroallyl aldehyde + H2O <=> cis-3-Chloroacrylic acid + 2 H+ (R05238, EC 1.2.1.3). Catalysed by aldehyde dehydrogenase (NAD+): 108627138, Aldh.
1-Hydroxymethylnaphthalene <=> 1-Naphthaldehyde. 1-Hydroxymethylnaphthalene + NAD+ <=> 1-Naphthaldehyde + NADH + H+ (R06917, EC 1.1.1.1). Catalysed by S-(hydroxymethyl)glutathione dehydrogenase / alcohol dehydrogenase: Fdh.
(2-Naphthyl)methanol <=> 2-Naphthaldehyde. (2-Naphthyl)methanol + NAD+ <=> 2-Naphthaldehyde + NADH + H+ (R06927, EC 1.1.1.1). Catalysed by S-(hydroxymethyl)glutathione dehydrogenase / alcohol dehydrogenase: Fdh.
L-Fuconate <=> 2-Dehydro-3-deoxy-L-fuconate. L-Fuconate <=> 2-Dehydro-3-deoxy-L-fuconate + H2O (R03688, EC 4.2.1.68). Catalysed by L-fuconate dehydratase: 108629267.
1D-chiro-Inositol <=> 1-Keto-D-chiro-inositol. 1D-chiro-Inositol + NAD+ <=> 1-Keto-D-chiro-inositol + NADH + H+ (R09951, EC 1.1.1.369). Catalysed by myo-inositol 2-dehydrogenase / D-chiro-inositol 1-dehydrogenase: 108623353.

## Other genes on the map
Amacr (108628559): alpha-methylacyl-CoA racemase [K01796; EC 5.1.99.4]

Name of this pathway: Microbial metabolism in diverse environments - Ceratina calcarata (carpenter bee)
KEGG pathway ccal01120
Class: Pathway map

## Modules complete in this genome
Pentose phosphate pathway (Pentose phosphate cycle) (M00004)
Pentose phosphate pathway, oxidative phase, glucose-6P => ribulose-5P (M00006)
Pentose phosphate pathway, non-oxidative phase, fructose-6P => ribose-5P (M00007)
